SRR9205593.asm1 (Gibbons-Lab/2021_microbiome_course_data): Vitamin B6 metabolism
Organism: an organism or community that the file does not name
3 reactions and 2 genes.
The model file names no subsystems; reactions are grouped by the subsystem or pathway that their identifiers have in BiGG, VMH, KEGG or MetaCyc, so a group may be only a fragment of its pathway.

- Pyridoxamine + Pyruvate <=> L-Alanine + Pyridoxal in the cytosol. Pyridoxamine-pyruvic transaminase, no gene assigned.
- H+ + NADPH + Pyridoxal => NADP+ + Pyridoxine in the cytosol. Pyridoxine:NADP+ 4-oxidoreductase (EC 1.1.1.65), encoded by k141_79_2.
- O2 + Pyridoxine => Hydrogen peroxide + Pyridoxal in the cytosol. Pyridoxine oxidase (EC 1.1.3.12, 1.4.3.5), encoded by k141_100_89.

Genes: k141_100_89, k141_79_2